One subsystem of blankName (saracardoso/Metabolic_Models), a genome-scale metabolic model of Homo sapiens: 25 reactions and 19 genes.

- 1-acylglycerol-VLDL pool + H2O -> glycerol + fatty acid-VLDL pool in the cytosol. MAR00010 (EC 3.1.1.23), encoded by MGLL or ABHD12 or ABHD6. KEGG R01351.
- 0.5 fatty acid-chylomicron pool + 0.5 fatty acid-VLDL pool -> fatty acid-uptake pool in the extracellular. MAR00011, no gene assigned. Closed in the default model.
- fatty acid-uptake pool -> 0.0001 (10Z)-heptadecenoic acid + 0.0001 (11Z,14Z)-eicosadienoic acid + 0.0001 (11Z,14Z,17Z)-eicosatrienoic acid + 0.0001 (13Z)-eicosenoic acid + 0.0001 (13Z)-octadecenoic acid + 0.0001 (13Z,16Z)-docosadienoic acid + 0.0001 (4Z,7Z,10Z,13Z,16Z)-DPA + 0.0001 (6Z,9Z)-octadecadienoic acid + 0.0001 (6Z,9Z,12Z,15Z,18Z)-TPA + 0.0001 (6Z,9Z,12Z,15Z,18Z,21Z)-THA + 0.0001 (7Z)-octadecenoic acid + 0.0001 (7Z)-tetradecenoic acid + 0.0001 (9E)-tetradecenoic acid + 0.0001 (9Z,12Z,15Z,18Z)-TTA + 0.0001 (9Z,12Z,15Z,18Z,21Z)-TPA + 0.0001 10,13,16,19-docosatetraenoic acid + 0.0001 10,13,16-docosatriynoic acid + 0.0001 12,15,18,21-tetracosatetraenoic acid + 0.0001 13,16,19-docosatrienoic acid + 0.0001 7-palmitoleic acid + 0.0001 8,11-eicosadienoic acid + 0.0001 9-eicosenoic acid + 0.0001 9-heptadecylenic acid + 0.0001 adrenic acid + 0.0082 arachidonate + 0.0001 behenic acid + 0.0001 cerotic acid + 0.0001 cis-cetoleic acid + 0.0001 cis-erucic acid + 0.0001 cis-gondoic acid + 0.0001 cis-vaccenic acid + 0.0041 DHA + 0.002 dihomo-gamma-linolenate + 0.0001 DPA + 0.0001 eicosanoate + 0.0001 elaidate + 0.001 EPA + 0.0001 gamma-linolenate + 0.0001 henicosanoic acid + 0.0001 lauric acid + 0.0001 lignocerate + 0.1535 linoleate + 0.0092 linolenate + 0.0001 margaric acid + 0.0001 mead acid + 0.0338 myristic acid + 0.0001 nervonic acid + 0.0001 nonadecylic acid + 0.3837 oleate + 0.0001 omega-3-arachidonic acid + 0.3015 palmitate + 0.0522 palmitolate + 0.0001 pentadecylic acid + 0.0001 physeteric acid + 0.046 stearate + 0.0001 stearidonic acid + 0.0001 tricosanoic acid + 0.0001 tridecylic acid + 0.0001 ximenic acid in the extracellular. MAR00012, no gene assigned. Closed in the default model.
- HDL -> 20 cholesterol + 160 cholesterol-ester pool + HDL remnant in the extracellular. MAR00013 (EC 3.1.1.34), encoded by LPL. Closed in the default model.
- LDL -> 680 cholesterol + 1515 cholesterol-ester pool + LDL remnant in the extracellular. MAR00014 (EC 3.1.1.34), encoded by LPL. Closed in the default model.
- 2 bile-PC pool + PC-LD pool + PE-LD pool -> phospholipids extracellular pool in the extracellular. MAR00477, no gene assigned. Closed in the default model.
- 4(R)-hydroxy-dodec-(6Z)-enoate + CoA -> (2E)-dodecenoyl-CoA + H+ + O2 in the mitochondria. MAR01185, no gene assigned.
- 4(S)-hydroxy-dodec-(6Z)-enoate + CoA -> (2E)-dodecenoyl-CoA + H+ + O2 in the mitochondria. MAR01227, no gene assigned.
- HDL remnant -> 2 apoA1 + 30 H+ + 90 PC-LD pool + 25 PE-LD pool + 30 PS-LD pool + 75 SM pool in the lysosome. MAR05233, no gene assigned. Closed in the default model.
- 2 apoA1 + 20 cholesterol + 160 cholesterol-ester pool + 30 H+ + 90 PC-LD pool + 25 PE-LD pool + 30 PS-LD pool + 75 SM pool -> HDL in the endoplasmic reticulum. MAR05234, no gene assigned. Closed in the default model.
- LDL remnant -> 25 2-lysolecithin pool + apoB100 + 110 CDP-diacylglycerol-LD-PI pool + 220 H+ + 425 PC-LD pool + 30 PE-LD pool + 160 SM pool in the lysosome. MAR05238, no gene assigned.
- 25 2-lysolecithin pool + apoB100 + 110 CDP-diacylglycerol-LD-PI pool + 680 cholesterol + 1515 cholesterol-ester pool + 220 H+ + 425 PC-LD pool + 30 PE-LD pool + 160 SM pool -> LDL in the endoplasmic reticulum. MAR05239, no gene assigned. Closed in the default model.
- VLDL remnant -> 165 2-lysolecithin pool + apoB100 + 7 apoE + 500 cholesterol + 1645 cholesterol-ester pool + H+ + 2165 PC-LD pool + 185 PE-LD pool + PI pool + 755 SM pool in the lysosome. MAR05243, no gene assigned.
- cholesterol-ester pool <-> 0.0004 cholesterol-ester-10,13,16,19-docosa + 0.0004 cholesterol-ester-10,13,16-docosa + 0.0004 cholesterol-ester-10-hepta + 0.0004 cholesterol-ester-11,14,17-eico + 0.0004 cholesterol-ester-11,14-eicosa + 0.0004 cholesterol-ester-11-docose + 0.0004 cholesterol-ester-11-eico + 0.0004 cholesterol-ester-12,15,18,21-tetracosa + 0.0004 cholesterol-ester-13,16,19-doco + 0.0004 cholesterol-ester-13,16-docosa + 0.0004 cholesterol-ester-13-docose + 0.0004 cholesterol-ester-13-eicose + 0.0004 cholesterol-ester-13-octade + 0.0004 cholesterol-ester-15-tetra + 0.0278 cholesterol-ester-4,7,10,13,16,19-doco + 0.0038 cholesterol-ester-4,7,10,13,16-docosa + 0.0116 cholesterol-ester-5,8,11,14,17-eico + 0.0004 cholesterol-ester-5,8,11-eico + 0.0004 cholesterol-ester-5-tetra + 0.0004 cholesterol-ester-6,9,12,15,18,21-tetra + 0.0004 cholesterol-ester-6,9,12,15,18-tetraco + 0.0025 cholesterol-ester-6,9,12,15-octa + 0.0004 cholesterol-ester-6,9-octa + 0.0059 cholesterol-ester-7,10,13,16,19-docosa + 0.0014 cholesterol-ester-7,10,13,16-docosa + 0.0004 cholesterol-ester-7-hexa + 0.0004 cholesterol-ester-7-octade + 0.0004 cholesterol-ester-7-tetrade + 0.0115 cholesterol-ester-8,11,14,17-eico + 0.0004 cholesterol-ester-8,11-eico + 0.0004 cholesterol-ester-9,12,15,18,21-tetra + 0.0004 cholesterol-ester-9,12,15,18-tetraco + 0.0004 cholesterol-ester-9-eicose + 0.0004 cholesterol-ester-9-heptade + 0.0004 cholesterol-ester-9-octa + 0.0004 cholesterol-ester-9-tetrade + 0.1083 cholesterol-ester-arach + 0.025 cholesterol-ester-cis-vac + 0.0215 cholesterol-ester-dihomo-gamma + 0.0004 cholesterol-ester-docosa + 0.0004 cholesterol-ester-eico + 0.0029 cholesterol-ester-gamma-lin + 0.0004 cholesterol-ester-heneico + 0.0004 cholesterol-ester-hepta + 0.0004 cholesterol-ester-hexacosa + 0.0004 cholesterol-ester-hexecose + 0.0004 cholesterol-ester-laur + 0.1915 cholesterol-ester-lin + 0.0084 cholesterol-ester-linolen + 0.0133 cholesterol-ester-myrist + 0.0004 cholesterol-ester-nanode + 0.1545 cholesterol-ester-ol + 0.222 cholesterol-ester-palm + 0.0219 cholesterol-ester-palmn + 0.0004 cholesterol-ester-penta + 0.1498 cholesterol-ester-stea + 0.0004 cholesterol-ester-tetraco + 0.0004 cholesterol-ester-trico + 0.0004 cholesterol-ester-tridec in the lysosome. cholesterol-ester pool formation and breakdown, no gene assigned.
- 165 2-lysolecithin pool + apoB100 + 7 apoE + 500 cholesterol + 1645 cholesterol-ester pool + H+ + 2165 PC-LD pool + 185 PE-LD pool + PI pool + 755 SM pool + 10385 TAG-VLDL pool -> VLDL in the endoplasmic reticulum. MAR05244, no gene assigned. Closed in the default model.
- chylomicron remnant -> 2-lysolecithin pool + apoB48 + apoE + 2 cholesterol + 3 cholesterol-ester pool + 2 H+ + PC-LD pool + PE-LD pool + PI pool + PS-LD pool + SM pool + 90 TAG-chylomicron pool in the lysosome. MAR05247, no gene assigned.
- TAG-extraction -> 0.5 TAG-chylomicron pool + 0.5 TAG-VLDL pool in the extracellular. MAR09022, no gene assigned.
- 1-acylglycerol-3P pool <-> 0.0004 1-acylglycerol-3P-10,13,16,19-doco + 0.0004 1-acylglycerol-3P-10,13,16-docosa + 0.0004 1-acylglycerol-3P-10-heptade + 0.0004 1-acylglycerol-3P-11,14,17-eico + 0.0004 1-acylglycerol-3P-11,14-eicosa + 0.0004 1-acylglycerol-3P-11-docose + 0.0004 1-acylglycerol-3P-11-eico + 0.0004 1-acylglycerol-3P-12,15,18,21-tetra + 0.0004 1-acylglycerol-3P-13,16,19-doco + 0.0004 1-acylglycerol-3P-13,16-docosa + 0.0004 1-acylglycerol-3P-13-docose + 0.0004 1-acylglycerol-3P-13-eicose + 0.0004 1-acylglycerol-3P-13-octade + 0.0004 1-acylglycerol-3P-15-tetra + 0.0278 1-acylglycerol-3P-4,7,10,13,16,19-doco + 0.0038 1-acylglycerol-3P-4,7,10,13,16-docosa + 0.0116 1-acylglycerol-3P-5,8,11,14,17-eico + 0.0004 1-acylglycerol-3P-5,8,11-eico + 0.0004 1-acylglycerol-3P-5-tetrade + 0.0004 1-acylglycerol-3P-6,9,12,15,18,21-tetra + 0.0004 1-acylglycerol-3P-6,9,12,15,18-tetraco + 0.0025 1-acylglycerol-3P-6,9,12,15-octa + 0.0004 1-acylglycerol-3P-6,9-octa + 0.0059 1-acylglycerol-3P-7,10,13,16,19-docosa + 0.0014 1-acylglycerol-3P-7,10,13,16-docosa + 0.0004 1-acylglycerol-3P-7-hexade + 0.0004 1-acylglycerol-3P-7-octade + 0.0004 1-acylglycerol-3P-7-tetrade + 0.0115 1-acylglycerol-3P-8,11,14,17-eico + 0.0004 1-acylglycerol-3P-8,11-eico + 0.0004 1-acylglycerol-3P-9,12,15,18,21-tetra + 0.0004 1-acylglycerol-3P-9,12,15,18-tetraco + 0.0004 1-acylglycerol-3P-9-eicose + 0.0004 1-acylglycerol-3P-9-heptade + 0.0004 1-acylglycerol-3P-9-octade + 0.0004 1-acylglycerol-3P-9-tetrade + 0.1083 1-acylglycerol-3P-arach + 0.025 1-acylglycerol-3P-cis-vac + 0.0215 1-acylglycerol-3P-dihomo-gamma + 0.0004 1-acylglycerol-3P-docosa + 0.0004 1-acylglycerol-3P-eico + 0.0029 1-acylglycerol-3P-gamma-lin + 0.0004 1-acylglycerol-3P-heneico + 0.0004 1-acylglycerol-3P-heptade + 0.0004 1-acylglycerol-3P-hexacosa + 0.0004 1-acylglycerol-3P-hexecose + 0.0004 1-acylglycerol-3P-laur + 0.1915 1-acylglycerol-3P-lin + 0.0084 1-acylglycerol-3P-linolen + 0.0133 1-acylglycerol-3P-myrist + 0.0004 1-acylglycerol-3P-nanode + 0.1545 1-acylglycerol-3P-ol + 0.222 1-acylglycerol-3P-palm + 0.0219 1-acylglycerol-3P-palmn + 0.0004 1-acylglycerol-3P-pentade + 0.1498 1-acylglycerol-3P-stea + 0.0004 1-acylglycerol-3P-tetraco + 0.0004 1-acylglycerol-3P-trico + 0.0004 1-acylglycerol-3P-tridec in the cytosol. 1-acylglycerol-3-phosphate pool formation and breakdown, no gene assigned.
- 0.0001 1-acylglycerol-3P-10,13,16,19-doco + 0.0001 1-acylglycerol-3P-10,13,16-docosa + 0.0001 1-acylglycerol-3P-10-heptade + 0.0001 1-acylglycerol-3P-11,14,17-eico + 0.0001 1-acylglycerol-3P-11,14-eicosa + 0.0001 1-acylglycerol-3P-11-docose + 0.0001 1-acylglycerol-3P-11-eico + 0.0001 1-acylglycerol-3P-12,15,18,21-tetra + 0.0001 1-acylglycerol-3P-13,16,19-doco + 0.0001 1-acylglycerol-3P-13,16-docosa + 0.0001 1-acylglycerol-3P-13-docose + 0.0001 1-acylglycerol-3P-13-eicose + 0.0001 1-acylglycerol-3P-13-octade + 0.0001 1-acylglycerol-3P-15-tetra + 0.0081 1-acylglycerol-3P-4,7,10,13,16,19-doco + 0.0016 1-acylglycerol-3P-4,7,10,13,16-docosa + 0.0003 1-acylglycerol-3P-5,8,11,14,17-eico + 0.0001 1-acylglycerol-3P-5,8,11-eico + 0.0001 1-acylglycerol-3P-5-tetrade + 0.0001 1-acylglycerol-3P-6,9,12,15,18,21-tetra + 0.0001 1-acylglycerol-3P-6,9,12,15,18-tetraco + 0.0025 1-acylglycerol-3P-6,9,12,15-octa + 0.0001 1-acylglycerol-3P-6,9-octa + 0.0018 1-acylglycerol-3P-7,10,13,16,19-docosa + 0.0032 1-acylglycerol-3P-7,10,13,16-docosa + 0.0229 1-acylglycerol-3P-7-hexade + 0.0001 1-acylglycerol-3P-7-octade + 0.0001 1-acylglycerol-3P-7-tetrade + 0.0001 1-acylglycerol-3P-8,11,14,17-eico + 0.0001 1-acylglycerol-3P-8,11-eico + 0.0001 1-acylglycerol-3P-9,12,15,18,21-tetra + 0.0001 1-acylglycerol-3P-9,12,15,18-tetraco + 0.0001 1-acylglycerol-3P-9-eicose + 0.0001 1-acylglycerol-3P-9-heptade + 0.0001 1-acylglycerol-3P-9-octade + 0.0001 1-acylglycerol-3P-9-tetrade + 0.0521 1-acylglycerol-3P-arach + 0.0217 1-acylglycerol-3P-cis-vac + 0.0023 1-acylglycerol-3P-dihomo-gamma + 0.0001 1-acylglycerol-3P-docosa + 0.0001 1-acylglycerol-3P-eico + 0.003 1-acylglycerol-3P-gamma-lin + 0.0001 1-acylglycerol-3P-heneico + 0.0001 1-acylglycerol-3P-heptade + 0.0001 1-acylglycerol-3P-hexacosa + 0.0001 1-acylglycerol-3P-hexecose + 0.0001 1-acylglycerol-3P-laur + 0.281 1-acylglycerol-3P-lin + 0.0119 1-acylglycerol-3P-linolen + 0.0024 1-acylglycerol-3P-myrist + 0.0001 1-acylglycerol-3P-nanode + 0.4226 1-acylglycerol-3P-ol + 0.12 1-acylglycerol-3P-palm + 0.0001 1-acylglycerol-3P-palmn + 0.0001 1-acylglycerol-3P-pentade + 0.0384 1-acylglycerol-3P-stea + 0.0001 1-acylglycerol-3P-tetraco + 0.0001 1-acylglycerol-3P-trico + 0.0001 1-acylglycerol-3P-tridec -> 1-acylglycerol-3P-bile-PC pool in the cytosol. MAR00561, no gene assigned. PMID 3111757.
- acyl-CoA pool -> 0.0004 (10Z)-heptadecenoyl-CoA + 0.0004 (11Z)-docosenoyl-CoA + 0.0004 (11Z)-eicosenoyl-CoA + 0.0004 (11Z,14Z)-eicosadienoyl-CoA + 0.0004 (11Z,14Z,17Z)-eicosatrienoyl-CoA + 0.0004 (13Z)-docosenoyl-CoA + 0.0004 (13Z)-eicosenoyl-CoA + 0.0004 (13Z)-octadecenoyl-CoA + 0.0004 (13Z,16Z)-docosadienoyl-CoA + 0.0004 (15Z)-tetracosenoyl-CoA + 0.0038 (4Z,7Z,10Z,13Z,16Z)-docosapentaenoyl-CoA + 0.0278 (4Z,7Z,10Z,13Z,16Z,19Z)-docosahexaenoyl-CoA + 0.0004 (5Z,8Z,11Z)-eicosatrienoyl-CoA + 0.0116 (5Z,8Z,11Z,14Z,17Z)-eicosapentaenoyl-CoA + 0.0004 (6Z,9Z)-octadecadienoyl-CoA + 0.0025 (6Z,9Z,12Z,15Z)-octadecatetraenoyl-CoA + 0.0004 (6Z,9Z,12Z,15Z,18Z)-tetracosapentaenoyl-CoA + 0.0004 (6Z,9Z,12Z,15Z,18Z,21Z)-tetracosahexaenoyl-CoA + 0.0004 (7Z)-octadecenoyl-CoA + 0.0004 (7Z)-tetradecenoyl-CoA + 0.0014 (7Z,10Z,13Z,16Z)-docosatetraenoyl-CoA + 0.0059 (7Z,10Z,13Z,16Z,19Z)-docosapentaenoyl-CoA + 0.0004 (8Z,11Z)-eicosadienoyl-CoA + 0.0115 (8Z,11Z,14Z,17Z)-eicosatetraenoyl-CoA + 0.0004 (9E)-octadecenoyl-CoA + 0.0004 (9E)-tetradecenoyl-CoA + 0.0004 (9Z,12Z,15Z,18Z)-tetracosatetraenoyl-CoA + 0.0004 (9Z,12Z,15Z,18Z,21Z)-tetracosapentaenoyl-CoA + 0.0004 10,13,16,19-docosatetraenoyl-CoA + 0.0004 10,13,16-docosatrienoyl-CoA + 0.0004 12,15,18,21-tetracosatetraenoyl-CoA + 0.0004 13,16,19-docosatrienoyl-CoA + 0.0004 5-tetradecenoyl-CoA + 0.0004 7-hexadecenoyl-CoA + 0.0004 9-eicosenoyl-CoA + 0.0004 9-heptadecenoyl-CoA + 0.1083 arachidonyl-CoA + 0.025 cis-vaccenoyl-CoA + 0.0215 dihomo-gamma-linolenoyl-CoA + 0.0004 docosanoyl-CoA + 0.0004 eicosanoyl-CoA + 0.0029 gamma-linolenoyl-CoA + 0.0004 heneicosanoyl-CoA + 0.0004 heptadecanoyl-CoA + 0.0004 hexacosanoyl-CoA + 0.0004 hexacosenoyl-CoA + 0.0004 lauroyl-CoA + 0.0084 linolenoyl-CoA + 0.1915 linoleoyl-CoA + 0.0133 myristoyl-CoA + 0.0004 nonadecanoyl-CoA + 0.1545 oleoyl-CoA + 0.0219 palmitoleoyl-CoA + 0.222 palmitoyl-CoA + 0.0004 pentadecanoyl-CoA + 0.1498 stearoyl-CoA + 0.0004 tetracosanoyl-CoA + 0.0004 tricosanoyl-CoA + 0.0004 tridecanoyl-CoA in the cytosol. acyl-CoA pool formation and breakdown, no gene assigned. Closed in the default model.
- 0.0001 (10Z)-heptadecenoyl-CoA + 0.0001 (11Z)-docosenoyl-CoA + 0.0001 (11Z)-eicosenoyl-CoA + 0.0001 (11Z,14Z)-eicosadienoyl-CoA + 0.0001 (11Z,14Z,17Z)-eicosatrienoyl-CoA + 0.0001 (13Z)-docosenoyl-CoA + 0.0001 (13Z)-eicosenoyl-CoA + 0.0001 (13Z)-octadecenoyl-CoA + 0.0001 (13Z,16Z)-docosadienoyl-CoA + 0.0001 (15Z)-tetracosenoyl-CoA + 0.0016 (4Z,7Z,10Z,13Z,16Z)-docosapentaenoyl-CoA + 0.0081 (4Z,7Z,10Z,13Z,16Z,19Z)-docosahexaenoyl-CoA + 0.0001 (5Z,8Z,11Z)-eicosatrienoyl-CoA + 0.0003 (5Z,8Z,11Z,14Z,17Z)-eicosapentaenoyl-CoA + 0.0001 (6Z,9Z)-octadecadienoyl-CoA + 0.0025 (6Z,9Z,12Z,15Z)-octadecatetraenoyl-CoA + 0.0001 (6Z,9Z,12Z,15Z,18Z)-tetracosapentaenoyl-CoA + 0.0001 (6Z,9Z,12Z,15Z,18Z,21Z)-tetracosahexaenoyl-CoA + 0.0001 (7Z)-octadecenoyl-CoA + 0.0001 (7Z)-tetradecenoyl-CoA + 0.0032 (7Z,10Z,13Z,16Z)-docosatetraenoyl-CoA + 0.0018 (7Z,10Z,13Z,16Z,19Z)-docosapentaenoyl-CoA + 0.0001 (8Z,11Z)-eicosadienoyl-CoA + 0.0001 (8Z,11Z,14Z,17Z)-eicosatetraenoyl-CoA + 0.0001 (9E)-octadecenoyl-CoA + 0.0001 (9E)-tetradecenoyl-CoA + 0.0001 (9Z,12Z,15Z,18Z)-tetracosatetraenoyl-CoA + 0.0001 (9Z,12Z,15Z,18Z,21Z)-tetracosapentaenoyl-CoA + 0.0001 10,13,16,19-docosatetraenoyl-CoA + 0.0001 10,13,16-docosatrienoyl-CoA + 0.0001 12,15,18,21-tetracosatetraenoyl-CoA + 0.0001 13,16,19-docosatrienoyl-CoA + 0.0001 5-tetradecenoyl-CoA + 0.0229 7-hexadecenoyl-CoA + 0.0001 9-eicosenoyl-CoA + 0.0001 9-heptadecenoyl-CoA + 0.0521 arachidonyl-CoA + 0.0217 cis-vaccenoyl-CoA + 0.0023 dihomo-gamma-linolenoyl-CoA + 0.0001 docosanoyl-CoA + 0.0001 eicosanoyl-CoA + 0.003 gamma-linolenoyl-CoA + 0.0001 heneicosanoyl-CoA + 0.0001 heptadecanoyl-CoA + 0.0001 hexacosanoyl-CoA + 0.0001 hexacosenoyl-CoA + 0.0001 lauroyl-CoA + 0.0119 linolenoyl-CoA + 0.281 linoleoyl-CoA + 0.0024 myristoyl-CoA + 0.0001 nonadecanoyl-CoA + 0.4226 oleoyl-CoA + 0.0001 palmitoleoyl-CoA + 0.12 palmitoyl-CoA + 0.0001 pentadecanoyl-CoA + 0.0384 stearoyl-CoA + 0.0001 tetracosanoyl-CoA + 0.0001 tricosanoyl-CoA + 0.0001 tridecanoyl-CoA -> acyl-CoA-bile-PC pool in the cytosol. MAR00553, no gene assigned. PMID 3111757.
- cholesterol-ester pool <-> 0.0004 cholesterol-ester-10,13,16,19-docosa + 0.0004 cholesterol-ester-10,13,16-docosa + 0.0004 cholesterol-ester-10-hepta + 0.0004 cholesterol-ester-11,14,17-eico + 0.0004 cholesterol-ester-11,14-eicosa + 0.0004 cholesterol-ester-11-docose + 0.0004 cholesterol-ester-11-eico + 0.0004 cholesterol-ester-12,15,18,21-tetracosa + 0.0004 cholesterol-ester-13,16,19-doco + 0.0004 cholesterol-ester-13,16-docosa + 0.0004 cholesterol-ester-13-docose + 0.0004 cholesterol-ester-13-eicose + 0.0004 cholesterol-ester-13-octade + 0.0004 cholesterol-ester-15-tetra + 0.0278 cholesterol-ester-4,7,10,13,16,19-doco + 0.0038 cholesterol-ester-4,7,10,13,16-docosa + 0.0116 cholesterol-ester-5,8,11,14,17-eico + 0.0004 cholesterol-ester-5,8,11-eico + 0.0004 cholesterol-ester-5-tetra + 0.0004 cholesterol-ester-6,9,12,15,18,21-tetra + 0.0004 cholesterol-ester-6,9,12,15,18-tetraco + 0.0025 cholesterol-ester-6,9,12,15-octa + 0.0004 cholesterol-ester-6,9-octa + 0.0059 cholesterol-ester-7,10,13,16,19-docosa + 0.0014 cholesterol-ester-7,10,13,16-docosa + 0.0004 cholesterol-ester-7-hexa + 0.0004 cholesterol-ester-7-octade + 0.0004 cholesterol-ester-7-tetrade + 0.0115 cholesterol-ester-8,11,14,17-eico + 0.0004 cholesterol-ester-8,11-eico + 0.0004 cholesterol-ester-9,12,15,18,21-tetra + 0.0004 cholesterol-ester-9,12,15,18-tetraco + 0.0004 cholesterol-ester-9-eicose + 0.0004 cholesterol-ester-9-heptade + 0.0004 cholesterol-ester-9-octa + 0.0004 cholesterol-ester-9-tetrade + 0.1083 cholesterol-ester-arach + 0.025 cholesterol-ester-cis-vac + 0.0215 cholesterol-ester-dihomo-gamma + 0.0004 cholesterol-ester-docosa + 0.0004 cholesterol-ester-eico + 0.0029 cholesterol-ester-gamma-lin + 0.0004 cholesterol-ester-heneico + 0.0004 cholesterol-ester-hepta + 0.0004 cholesterol-ester-hexacosa + 0.0004 cholesterol-ester-hexecose + 0.0004 cholesterol-ester-laur + 0.1915 cholesterol-ester-lin + 0.0084 cholesterol-ester-linolen + 0.0133 cholesterol-ester-myrist + 0.0004 cholesterol-ester-nanode + 0.1545 cholesterol-ester-ol + 0.222 cholesterol-ester-palm + 0.0219 cholesterol-ester-palmn + 0.0004 cholesterol-ester-penta + 0.1498 cholesterol-ester-stea + 0.0004 cholesterol-ester-tetraco + 0.0004 cholesterol-ester-trico + 0.0004 cholesterol-ester-tridec in the endoplasmic reticulum. cholesterol-ester pool formation and breakdown, no gene assigned.
- 0.19 1,2-diacylglycerol-LD-TAG pool + 0.0014 1-acyl-PE pool + 0.0024 1-radyl-2-acyl-sn-glycero-3-phosphocholine + 0.0006 2-lysolecithin pool + 0.005 cholesterol + 0.34 cholesterol-ester pool + 0.0008 O-1-alk-1-enyl-2-acyl-sn-glycero-3-phosphoethanolamine + 0.0092 PC-LD pool + 0.0034 PE-LD pool + 0.0016 PI pool + 0.0002 PS-LD pool + 0.0004 SM pool + 0.44 TAG-LD pool + 0.005 fatty acid pool -> lipid droplet in the cytosol. MAR00031, encoded by PLIN3 or FITM1 or PLIN2 or PLIN1 or PLIN4 or BSCL2 or CIDEA or FITM2. Closed in the default model.
- lipid droplet -> 0.19 1,2-diacylglycerol-LD-TAG pool + 0.0014 1-acyl-PE pool + 0.0024 1-radyl-2-acyl-sn-glycero-3-phosphocholine + 0.0006 2-lysolecithin pool + 0.005 cholesterol + 0.34 cholesterol-ester pool + 0.0008 O-1-alk-1-enyl-2-acyl-sn-glycero-3-phosphoethanolamine + 0.0092 PC-LD pool + 0.0034 PE-LD pool + 0.0016 PI pool + 0.0002 PS-LD pool + 0.0004 SM pool + 0.44 TAG-LD pool + 0.005 fatty acid pool in the cytosol. MAR00032, encoded by PRKACA or PRKACB or PRKACG or FABP4 or PPP1CA or PPP1CC or PPP1CB. Closed in the default model.
- fatty acid pool <-> 0.0004 (10Z)-heptadecenoic acid + 0.0004 (11Z,14Z)-eicosadienoic acid + 0.0004 (11Z,14Z,17Z)-eicosatrienoic acid + 0.0004 (13Z)-eicosenoic acid + 0.0004 (13Z)-octadecenoic acid + 0.0004 (13Z,16Z)-docosadienoic acid + 0.0038 (4Z,7Z,10Z,13Z,16Z)-DPA + 0.0004 (6Z,9Z)-octadecadienoic acid + 0.0004 (6Z,9Z,12Z,15Z,18Z)-TPA + 0.0004 (6Z,9Z,12Z,15Z,18Z,21Z)-THA + 0.0004 (7Z)-octadecenoic acid + 0.0004 (7Z)-tetradecenoic acid + 0.0004 (9E)-tetradecenoic acid + 0.0004 (9Z,12Z,15Z,18Z)-TTA + 0.0004 (9Z,12Z,15Z,18Z,21Z)-TPA + 0.0004 10,13,16,19-docosatetraenoic acid + 0.0004 10,13,16-docosatriynoic acid + 0.0004 12,15,18,21-tetracosatetraenoic acid + 0.0004 13,16,19-docosatrienoic acid + 0.0004 7-palmitoleic acid + 0.0004 8,11-eicosadienoic acid + 0.0004 9-eicosenoic acid + 0.0004 9-heptadecylenic acid + 0.0014 adrenic acid + 0.1083 arachidonate + 0.0004 behenic acid + 0.0004 cerotic acid + 0.0004 cis-cetoleic acid + 0.0004 cis-erucic acid + 0.0004 cis-gondoic acid + 0.025 cis-vaccenic acid + 0.0278 DHA + 0.0215 dihomo-gamma-linolenate + 0.0059 DPA + 0.0004 eicosanoate + 0.0004 elaidate + 0.0116 EPA + 0.0029 gamma-linolenate + 0.0004 henicosanoic acid + 0.0004 lauric acid + 0.0004 lignocerate + 0.1915 linoleate + 0.0084 linolenate + 0.0004 margaric acid + 0.0004 mead acid + 0.0133 myristic acid + 0.0004 nervonic acid + 0.0004 nonadecylic acid + 0.1545 oleate + 0.0115 omega-3-arachidonic acid + 0.222 palmitate + 0.0219 palmitolate + 0.0004 pentadecylic acid + 0.0004 physeteric acid + 0.1498 stearate + 0.0025 stearidonic acid + 0.0004 tricosanoic acid + 0.0004 tridecylic acid + 0.0004 ximenic acid in the cytosol. Fatty acid pool formation and breakdown, no gene assigned.

Subsystem: Pool reactions